One subsystem of Path2Models BMID000000140678, a genome-scale metabolic model of Brevibacillus brevis (strain 47 / JCM 6285 / NBRC 100599): 1 reaction and 1 gene.
The model assigns no subsystems; reactions are grouped by the KEGG pathway of their KEGG reaction, so a group may be only a fragment of its pathway. Arrows are two-way because the pipeline did not curate directions.

- H2O + (E)-2-benzylidenesuccinyl-CoA(5-) ⇌ 2-carboxymethyl-3-hydroxyphenylpropionyl-CoA in the intracellular. R05599 (EC 4.2.1.-), encoded by MetaCyc_GHYS_2982_MONOMER.

Subsystem: Toluene degradation